lipid IVA biosynthesis (generic) in an organism or community that the file does not name
Subsystem of bin_219 (David-Lee86/min-com-choc), a genome-scale metabolic model of an organism or community that the file does not name. It holds 6 reactions and 4 genes.

reaction | equation | compartment | EC | gene rule | PMID
RXN-22480 | UDP-N-acetyl-α-D-glucosamine + a (3R)-3-hydroxyacyl-[acyl-carrier protein] => UDP-3-O-[(3R)-3-hydroxyacyl]-N-acetyl-α-D-glucosamine + a soluble [acyl-carrier protein] | cytosol | - | bin_219_contig29_141736_142593_- | -
RXN-22481 | UDP-3-O-[(3R)-3-hydroxyacyl]-N-acetyl-α-D-glucosamine + H2O => UDP-3-O-[(3R)-3-hydroxyacyl]-α-D-glucosamine + acetate | cytosol | - | bin_219_contig41_49958_50704_+ | -
RXN-22482 | a (3R)-3-hydroxyacyl-[acyl-carrier protein] + UDP-3-O-[(3R)-3-hydroxyacyl]-α-D-glucosamine => UDP-2-N,3-O-bis[(3R)-3-hydroxyacyl]-α-D-glucosamine + a soluble [acyl-carrier protein] + H+ | cytosol | - | bin_219_contig29_143220_143948_- | -
RXN-22483 | UDP-2-N,3-O-bis[(3R)-3-hydroxyacyl]-α-D-glucosamine + H2O => a lipid X + UMP + 2 H+ | cytosol | - | - | -
RXN-22484 | a lipid X + UDP-2-N,3-O-bis[(3R)-3-hydroxyacyl]-α-D-glucosamine => a lipid A disaccharide + UDP + H+ | cytosol | - | - | -
RXN-22485 | a lipid A disaccharide + ATP => a lipid IVA + ADP + H+ | cytosol | - | bin_219_contig10_25014_26003_+ | -

Genes: bin_219_contig29_141736_142593_-, bin_219_contig41_49958_50704_+, bin_219_contig10_25014_26003_+, bin_219_contig29_143220_143948_-